Pathway: Chloroalkane and chloroalkene degradation - Mycobacterium avium subsp. paratuberculosis K-10
KEGG pathway mpa00625
Organism: Mycobacterium avium subsp. paratuberculosis K-10 (Prokaryotes > Bacteria > Actinomycetota > Mycobacterium)
The steps and any description are KEGG's general ones. This genome's genes are matched to them by orthology.
Class: Metabolism > Xenobiotics biodegradation and metabolism

Reactions:
1,2-Dichloroethane => 2-Chloroethanol. 1,2-Dichloroethane + H2O <=> 2-Chloroethanol + Hydrochloric acid (R05284, EC 3.8.1.5). Catalysed by haloalkane dehalogenase: MAP_0345c, MAP_2057.
Chloroacetaldehyde => Chloroacetic acid. Chloroacetaldehyde + NAD+ + H2O <=> Chloroacetic acid + NADH + H+ (R05286, EC 1.2.1.3). Catalysed by aldehyde dehydrogenase (NAD+): aldA (MAP_0602), aldA (MAP_0755), MAP_1658, MAP_2338, MAP_2583c, MAP_2648c, MAP_3513, MAP_3566, MAP_3662c.
Chloroacetic acid => Glycolate. Chloroacetic acid + H2O <=> Glycolate + Hydrochloric acid (R05287, EC 3.8.1.2). Catalysed by 2-haloacid dehalogenase: yfnB (MAP_1728c).
trans-1,3-Dichloropropene => trans-3-Chloro-2-propene-1-ol. trans-1,3-Dichloropropene + H2O <=> trans-3-Chloro-2-propene-1-ol + Hydrochloric acid (R05367, EC 3.8.1.5). Catalysed by haloalkane dehalogenase: MAP_0345c, MAP_2057.
trans-3-Chloro-2-propene-1-ol => trans-3-Chloroallyl aldehyde. trans-3-Chloro-2-propene-1-ol + NAD+ <=> trans-3-Chloroallyl aldehyde + NADH + H+ (R05233, EC 1.1.1.1). Catalysed by S-(hydroxymethyl)glutathione dehydrogenase / alcohol dehydrogenase: adhB (MAP_0595c); alcohol dehydrogenase, propanol-preferring: adhA (MAP_1571).
trans-3-Chloroallyl aldehyde => trans-3-Chloroacrylic acid. trans-3-Chloroallyl aldehyde + H2O <=> trans-3-Chloroacrylic acid + 2 H+ (R05237, EC 1.2.1.3). Catalysed by aldehyde dehydrogenase (NAD+): aldA, MAP_1658, MAP_2338, MAP_2583c, MAP_2648c, MAP_3513, MAP_3566, MAP_3662c.
cis-1,3-Dichloropropene => cis-3-Chloro-2-propene-1-ol. cis-1,3-Dichloropropene + H2O <=> cis-3-Chloro-2-propene-1-ol + Hydrochloric acid (R05368, EC 3.8.1.5). Catalysed by haloalkane dehalogenase: MAP_0345c, MAP_2057.
cis-3-Chloro-2-propene-1-ol => cis-3-Chloroallyl aldehyde. cis-3-Chloro-2-propene-1-ol + NAD+ <=> cis-3-Chloroallyl aldehyde + NADH + H+ (R05234, EC 1.1.1.1). Catalysed by S-(hydroxymethyl)glutathione dehydrogenase / alcohol dehydrogenase: adhB; alcohol dehydrogenase, propanol-preferring: adhA.
cis-3-Chloroallyl aldehyde => cis-3-Chloroacrylic acid. cis-3-Chloroallyl aldehyde + H2O <=> cis-3-Chloroacrylic acid + 2 H+ (R05238, EC 1.2.1.3). Catalysed by aldehyde dehydrogenase (NAD+): aldA, MAP_1658, MAP_2338, MAP_2583c, MAP_2648c, MAP_3513, MAP_3566, MAP_3662c.
